Cardiolipin Biosynthesis CL(16:0/22:5(4Z,7Z,10Z,13Z,16Z)/18:2(9Z,12Z)/22:5(7Z,10Z,13Z,16Z,19Z)) (SMP0027370, PW028247)

Organism: Homo sapiens
Category: Metabolic

Summary
Cardiolipin (CL) is an important component of the inner mitochondrial membrane where it constitutes about 20% of the total lipid composition. It is essential for the optimal function of numerous enzymes that are involved in mitochondrial energy metabolism. (Wikipedia) Cardiolipin biosynthesis occurs mainly in the mitochondria, but there also exists an alternative synthesis route for CDP-diacylglycerol that takes place in the endoplasmic reticulum. This second route may supplement this pathway. All membrane-localized enzymes are coloured dark green in the image. First, dihydroxyacetone phosphate (or glycerone phosphate) from glycolysis is used by the cytosolic enzyme glycerol-3-phosphate dehydrogenase [NAD(+)] to synthesize sn-glycerol 3-phosphate. Second, the mitochondrial outer membrane enzyme glycerol-3-phosphate acyltransferase esterifies an acyl-group to the sn-1 position of sn-glycerol 3-phosphate to form 1-acyl-sn-glycerol 3-phosphate (lysophosphatidic acid or LPA). Third, the enzyme 1-acyl-sn-glycerol-3-phosphate acyltransferase converts LPA into phosphatidic acid (PA or 1,2-diacyl-sn-glycerol 3-phosphate) by esterifying an acyl-group to the sn-2 position of the glycerol backbone. PA is then transferred to the inner mitochondrial membrane to continue cardiolipin synthesis. Fourth, magnesium-dependent phosphatidate cytidylyltransferase catalyzes the conversion of PA into CDP-diacylglycerol. Fifth, CDP-diacylglycerol--glycerol-3-phosphate 3-phosphatidyltransferase synthesizes phosphatidylglycerophosphate (PGP). Sixth, phosphatidylglycerophosphatase and protein-tyrosine phosphatase dephosphorylates PGP to form phosphatidylglycerol (PG). Last, cardiolipin synthase catalyzes the synthesis of cardiolipin by transferring a phosphatidyl group from a second CDP-diacylglycerol to PG. It requires a divalent metal cation cofactor.

Proteins
Phosphatidate cytidylyltransferase 2 (CDS2, O95674); Cardiolipin synthase (CRLS1, Q9UJA2); CDP-diacylglycerol--glycerol-3-phosphate 3-phosphatidyltransferase, mitochondrial (PGS1, Q32NB8); Glycerol-3-phosphate acyltransferase 1, mitochondrial (GPAM, Q9HCL2); Glycerol-3-phosphate dehydrogenase [NAD(+)], cytoplasmic (GPD1, P21695); Phosphatidylglycerophosphatase and protein-tyrosine phosphatase 1 (PTPMT1, Q8WUK0); 1-acyl-sn-glycerol-3-phosphate acyltransferase epsilon (AGPAT5, Q9NUQ2)

Metabolites
CDP-DG(16:0/22:5(4Z,7Z,10Z,13Z,16Z)); CDP-DG(18:2(9Z,12Z)/22:5(7Z,10Z,13Z,16Z,19Z)); CL(16:0/22:5(4Z,7Z,10Z,13Z,16Z)/18:2(9Z,12Z)/22:5(7Z,10Z,13Z,16Z,19Z)); Coenzyme A; Cytidine monophosphate; Cytidine triphosphate; Dihydroxyacetone phosphate; Glycerol 3-phosphate; Hydrogen Ion; LPA(16:0/0:0); NAD; NADH; Osbondoyl-CoA; PA(16:0/22:5(4Z,7Z,10Z,13Z,16Z)); PG(16:0/22:5(4Z,7Z,10Z,13Z,16Z)); PGP(16:0/22:5(4Z,7Z,10Z,13Z,16Z)); Palmityl-CoA; Phosphate; Pyrophosphate; Water

Reactions and transport
1. NADH + Dihydroxyacetone phosphate + Hydrogen Ion => NAD + Glycerol 3-phosphate; enzyme: Glycerol-3-phosphate dehydrogenase [NAD(+)], cytoplasmic (GPD1)
2. Palmityl-CoA + Glycerol 3-phosphate => Coenzyme A + LPA(16:0/0:0); enzyme: Glycerol-3-phosphate acyltransferase 1, mitochondrial (GPAM)
3. Osbondoyl-CoA + LPA(16:0/0:0) => Coenzyme A + PA(16:0/22:5(4Z,7Z,10Z,13Z,16Z)); enzyme: 1-acyl-sn-glycerol-3-phosphate acyltransferase epsilon (AGPAT5)
4. PA(16:0/22:5(4Z,7Z,10Z,13Z,16Z)) + Cytidine triphosphate => CDP-DG(16:0/22:5(4Z,7Z,10Z,13Z,16Z)) + Pyrophosphate; enzyme: Phosphatidate cytidylyltransferase 2 (CDS2); EC 2.7.7.41
5. CDP-DG(16:0/22:5(4Z,7Z,10Z,13Z,16Z)) + Glycerol 3-phosphate => Cytidine monophosphate + PGP(16:0/22:5(4Z,7Z,10Z,13Z,16Z)); enzyme: CDP-diacylglycerol--glycerol-3-phosphate 3-phosphatidyltransferase, mitochondrial (PGS1); EC 2.7.8.5
6. Water + PGP(16:0/22:5(4Z,7Z,10Z,13Z,16Z)) => PG(16:0/22:5(4Z,7Z,10Z,13Z,16Z)) + Phosphate; enzyme: Phosphatidylglycerophosphatase and protein-tyrosine phosphatase 1 (PTPMT1)
7. CDP-DG(18:2(9Z,12Z)/22:5(7Z,10Z,13Z,16Z,19Z)) + PG(16:0/22:5(4Z,7Z,10Z,13Z,16Z)) => Cytidine monophosphate + CL(16:0/22:5(4Z,7Z,10Z,13Z,16Z)/18:2(9Z,12Z)/22:5(7Z,10Z,13Z,16Z,19Z)); enzyme: Cardiolipin synthase (CRLS1)

Linked pathways
Glycolysis via Dihydroxyacetone phosphate

References
PMID 16678169, PMID 21173190, PMID 22409430, PMID 18238778, PMID 16460752, PMID 24549054, PMID 7772607, PMID 14702039, PMID 17974005